One subsystem of Lactobacillus aviarius strain UMNLAv98 (Tjmoutinho/Lactobacillus), a genome-scale metabolic model of Ligilactobacillus aviarius: 84 reactions and 43 genes.
The model file names no subsystems; reactions are grouped by the subsystem or pathway that their identifiers have in BiGG, VMH, KEGG or MetaCyc, so a group may be only a fragment of its pathway.

1. Lead (Pb+2) ABC transporter
   H2O [cytosol] + ATP [cytosol] + Pb [cytosol] → ADP [cytosol] + Phosphate [cytosol] + H+ [cytosol] + Pb [extracellular]
   Genes: 1606__SBML_DOT?SBML_DOT__peg_._703

2. glycine transport in/out via proton symport, EC 2.A.3.1.-
   Glycine [extracellular] + H+ [extracellular] ⇌ Glycine [cytosol] + H+ [cytosol]
   Genes: 1606__SBML_DOT?SBML_DOT__peg_._75

3. salicin transport via PEP:Pyr PTS
   Phosphoenolpyruvate [cytosol] + Salicin [extracellular] ⇌ Pyruvate [cytosol] + Salicin-6P [cytosol]
   Genes: 1606__SBML_DOT?SBML_DOT__peg_._1034 and 1606__SBML_DOT?SBML_DOT__peg_._80 and 1606__SBML_DOT?SBML_DOT__peg_._80 and 1606__SBML_DOT?SBML_DOT__peg_._80

4. D-glucosamine transport via PEP:Pyr PTS
   Phosphoenolpyruvate [cytosol] + GLUM [extracellular] ⇌ Pyruvate [cytosol] + D-Glucosamine phosphate [cytosol]
   Genes: 1606__SBML_DOT?SBML_DOT__peg_._1034

5. D-fructose transport via PEP:Pyr PTS
   Phosphoenolpyruvate [cytosol] + D-Fructose [extracellular] ⇌ Pyruvate [cytosol] + D-fructose-1-phosphate [cytosol]
   Genes: 1606__SBML_DOT?SBML_DOT__peg_._1034 and 1606__SBML_DOT?SBML_DOT__peg_._612 and 1606__SBML_DOT?SBML_DOT__peg_._612 and 1606__SBML_DOT?SBML_DOT__peg_._612

6. mannitol transport via PEP:Pyr PTS
   Phosphoenolpyruvate [cytosol] + D-Mannitol [extracellular] ⇌ Pyruvate [cytosol] + D-mannitol-1-phosphate [cytosol]
   Genes: 1606__SBML_DOT?SBML_DOT__peg_._1034

7. maltose transport via PEP:Pyr PTS
   Phosphoenolpyruvate [cytosol] + Maltose [extracellular] ⇌ Pyruvate [cytosol] + maltose-6-phosphate [cytosol]
   Genes: 1606__SBML_DOT?SBML_DOT__peg_._1034

8. sucrose transport via PEP:Pyr PTS
   Phosphoenolpyruvate [cytosol] + Sucrose [extracellular] ⇌ Pyruvate [cytosol] + 6-Phosphosucrose [cytosol]
   Genes: 1606__SBML_DOT?SBML_DOT__peg_._1034 and 1606__SBML_DOT?SBML_DOT__peg_._1297 and 1606__SBML_DOT?SBML_DOT__peg_._1297

9. Galactitol transport via PEP:Pyr PTS
   Phosphoenolpyruvate [cytosol] + Dulcose [extracellular] ⇌ Pyruvate [cytosol] + Galactitol 1-phosphate [cytosol]
   Genes: 1606__SBML_DOT?SBML_DOT__peg_._1034

10. N-Acetyl-D-glucosamine transport via PEP:Pyr PTS
   Phosphoenolpyruvate [cytosol] + N-Acetyl-D-glucosamine [extracellular] ⇌ Pyruvate [cytosol] + N-Acetyl-D-glucosamine 6-phosphate [cytosol]
   Genes: 1606__SBML_DOT?SBML_DOT__peg_._1034

11. arbutin transport via PEP:Pyr PTS
   Phosphoenolpyruvate [cytosol] + Ursin [extracellular] ⇌ Pyruvate [cytosol] + Arbutin-6P [cytosol]
   Genes: 1606__SBML_DOT?SBML_DOT__peg_._1034 and 1606__SBML_DOT?SBML_DOT__peg_._80 and 1606__SBML_DOT?SBML_DOT__peg_._80 and 1606__SBML_DOT?SBML_DOT__peg_._80

12. D-sorbitol transport via PEP:Pyr PTS
   Phosphoenolpyruvate [cytosol] + Sorbitol [extracellular] ⇌ Pyruvate [cytosol] + Sorbitol 6-phosphate [cytosol]
   Genes: 1606__SBML_DOT?SBML_DOT__peg_._1034

13. D-mannose transport via PEP:Pyr PTS
   Phosphoenolpyruvate [cytosol] + D-Mannose [extracellular] ⇌ Pyruvate [cytosol] + D-mannose-6-phosphate [cytosol]
   Genes: 1606__SBML_DOT?SBML_DOT__peg_._456 or ((1606__SBML_DOT?SBML_DOT__peg_._453 or 1606__SBML_DOT?SBML_DOT__peg_._454) and (1606__SBML_DOT?SBML_DOT__peg_._453 or 1606__SBML_DOT?SBML_DOT__peg_._454) and 1606__SBML_DOT?SBML_DOT__peg_._1034 and 1606__SBML_DOT?SBML_DOT__peg_._455)

14. D-glucose transport via PEP:Pyr PTS
   D-Glucose [extracellular] + Phosphoenolpyruvate [cytosol] ⇌ Pyruvate [cytosol] + D-glucose-6-phosphate [cytosol]
   Genes: 1606__SBML_DOT?SBML_DOT__peg_._1034

15. trehalose transport via PEP:Pyr PTS
   Phosphoenolpyruvate [cytosol] + TRHL [extracellular] ⇌ Pyruvate [cytosol] + Trehalose 6-phosphate [cytosol]
   Genes: 1606__SBML_DOT?SBML_DOT__peg_._1034 and 1606__SBML_DOT?SBML_DOT__peg_._1361 and 1606__SBML_DOT?SBML_DOT__peg_._1361

16. cellobiose transport via PEP:Pyr PTS
   Phosphoenolpyruvate [cytosol] + CELB [extracellular] ⇌ Pyruvate [cytosol] + cellobiose 6-phoshate [cytosol]
   Genes: ((1606__SBML_DOT?SBML_DOT__peg_._1553 or 1606__SBML_DOT?SBML_DOT__peg_._689) and 1606__SBML_DOT?SBML_DOT__peg_._687) or 1606__SBML_DOT?SBML_DOT__peg_._688

17. Cadmium-translocating P-type ATPase, EC 3.6.3.3, 3.6.3.46, 3.A.3.-.-
   H2O [cytosol] + ATP [cytosol] + Cd2+ [cytosol] → ADP [cytosol] + Phosphate [cytosol] + H+ [cytosol] + Cd2+ [extracellular]
   Genes: 1606__SBML_DOT?SBML_DOT__peg_._703

18. H2Ot5
   H2O [cytosol] → H2O [extracellular]

19. glycerol-3-phosphate transport in via proton symport
   H+ [extracellular] + Glycerol-3-phosphate [extracellular] ⇌ H+ [cytosol] + Glycerol-3-phosphate [cytosol]
   Genes: 1606__SBML_DOT?SBML_DOT__peg_._1202

20. L-arabinose transport via proton symport
   H+ [extracellular] + L-Arabinose [extracellular] ⇌ H+ [cytosol] + L-Arabinose [cytosol]
   Genes: 1606__SBML_DOT?SBML_DOT__peg_._37

21. Ammonia transport via diffusion
   NH3 [extracellular] ⇌ NH3 [cytosol]
   Genes: 1606__SBML_DOT?SBML_DOT__peg_._1267 or 1606__SBML_DOT?SBML_DOT__peg_._1327

22. arginine/ornithine antiporter
   L-Arginine [extracellular] + Ornithine [cytosol] ⇌ L-Arginine [cytosol] + Ornithine [extracellular]
   Genes: 1606__SBML_DOT?SBML_DOT__peg_._1196

23. phosphate-transporting ATPase, EC 3.6.3.27, 3.A.1.7.-, 7.3.2.1
   H2O [cytosol] + ATP [cytosol] + Phosphate [extracellular] ⇌ ADP [cytosol] + 2 Phosphate [cytosol] + H+ [cytosol]
   Genes: (1606__SBML_DOT?SBML_DOT__peg_._52 or 1606__SBML_DOT?SBML_DOT__peg_._53) and 1606__SBML_DOT?SBML_DOT__peg_._49 and 1606__SBML_DOT?SBML_DOT__peg_._50 and 1606__SBML_DOT?SBML_DOT__peg_._51

24. zinc transport via ABC system, EC 3.A.1.15.-, 7.2.2.s
   H2O [cytosol] + ATP [cytosol] + Zn2+ [extracellular] → ADP [cytosol] + Phosphate [cytosol] + Zn2+ [cytosol] + H+ [cytosol]
   Genes: 1606__SBML_DOT?SBML_DOT__peg_._822

25. D-serine transport via proton symport, EC 2.A.3.1.-
   H+ [extracellular] + D-Serine [extracellular] ⇌ H+ [cytosol] + D-Serine [cytosol]
   Genes: 1606__SBML_DOT?SBML_DOT__peg_._75

26. 4-aminobutyrate/glutamate antiport
   L-Glutamate [extracellular] + GABA [cytosol] ⇌ L-Glutamate [cytosol] + GABA [extracellular]
   Genes: 1606__SBML_DOT?SBML_DOT__peg_._1329 or 1606__SBML_DOT?SBML_DOT__peg_._726 or 1606__SBML_DOT?SBML_DOT__peg_._727

27. SERt2, EC 2.A.42.-.-
   L-Serine [extracellular] + H+ [extracellular] ⇌ L-Serine [cytosol] + H+ [cytosol]
   Genes: 1606__SBML_DOT?SBML_DOT__peg_._75

28. D-xylose transport in via proton symport
   H+ [extracellular] + Xylose [extracellular] ⇌ H+ [cytosol] + Xylose [cytosol]
   Genes: 1606__SBML_DOT?SBML_DOT__peg_._37

29. Xanthine ion-coupled transport, EC 2.A.40.-.-
   H+ [extracellular] + XAN [extracellular] ⇌ H+ [cytosol] + XAN [cytosol]
   Genes: 1606__SBML_DOT?SBML_DOT__peg_._1550

30. allantoin transport in via proton symport
   H+ [extracellular] + Allantoin [extracellular] ⇌ H+ [cytosol] + Allantoin [cytosol]
   Genes: 1606__SBML_DOT?SBML_DOT__peg_._149

31. riboflavin transport in via proton symport
   H+ [extracellular] + Riboflavin [extracellular] ⇌ H+ [cytosol] + Riboflavin [cytosol]
   Genes: 1606__SBML_DOT?SBML_DOT__peg_._1161

32. D-alanine transport via proton symport, EC 2.A.3.1.-
   H+ [extracellular] + D-Alanine [extracellular] ⇌ H+ [cytosol] + D-Alanine [cytosol]
   Genes: 1606__SBML_DOT?SBML_DOT__peg_._75 or 1606__SBML_DOT?SBML_DOT__peg_._75

33. D-galactose transport in via proton symport
   H+ [extracellular] + Galactose [extracellular] ⇌ H+ [cytosol] + Galactose [cytosol]
   Genes: 1606__SBML_DOT?SBML_DOT__peg_._37

34. cytosine transport in via proton symport
   H+ [extracellular] + Cytosine [extracellular] ⇌ H+ [cytosol] + Cytosine [cytosol]
   Genes: 1606__SBML_DOT?SBML_DOT__peg_._149

35. Thiamine transporter
   H+ [extracellular] + Thiamin [extracellular] ⇌ H+ [cytosol] + Thiamin [cytosol]
   Genes: 1606__SBML_DOT?SBML_DOT__peg_._149

36. L-lysine reversible transport via proton symport
   L-Lysine [extracellular] + H+ [extracellular] ⇌ L-Lysine [cytosol] + H+ [cytosol]
   Genes: 1606__SBML_DOT?SBML_DOT__peg_._210

37. ATP phosphohydrolase (ferric-ion-transporting), EC 3.6.3.30, 7.2.2.e
   H2O [cytosol] + ATP [cytosol] + fe3 [extracellular] → ADP [cytosol] + Phosphate [cytosol] + H+ [cytosol] + fe3 [cytosol]

38. Proton sodium antiport
   H+ [cytosol] + Na+ [extracellular] ⇌ H+ [extracellular] + Na+ [cytosol]
   Genes: 1606__SBML_DOT?SBML_DOT__peg_._1554

39. manganese transport in via proton symport, EC 2.A.55.-.-
   Mn2+ [extracellular] + H+ [extracellular] → Mn2+ [cytosol] + H+ [cytosol]
   Genes: 1606__SBML_DOT?SBML_DOT__peg_._6

40. cobalt transport in/out via permease (no H+)
   Co2+ [cytosol] ⇌ Co2+ [extracellular]
   Genes: 1606__SBML_DOT?SBML_DOT__peg_._842

41. Mercury (Hg+2) ABC transporter
   H2O [cytosol] + ATP [cytosol] + Hg2+ [cytosol] → ADP [cytosol] + Phosphate [cytosol] + H+ [cytosol] + Hg2+ [extracellular]
   Genes: 1606__SBML_DOT?SBML_DOT__peg_._703

42. monosaccharide-transporting ATPase, EC 3.6.3.17
   H2O [cytosol] + ATP [cytosol] + D-Ribose [extracellular] → ADP [cytosol] + Phosphate [cytosol] + H+ [cytosol] + D-Ribose [cytosol]
   Genes: 1606__SBML_DOT?SBML_DOT__peg_._1208 or 1606__SBML_DOT?SBML_DOT__peg_._593

43. Hypoxanthine ion-coupled transport
   H+ [extracellular] + HYXN [extracellular] ⇌ H+ [cytosol] + HYXN [cytosol]
   Genes: 1606__SBML_DOT?SBML_DOT__peg_._375 or 1606__SBML_DOT?SBML_DOT__peg_._495

44. Biotin ABC transporter
   H2O [cytosol] + ATP [cytosol] + BIOT [extracellular] → ADP [cytosol] + Phosphate [cytosol] + H+ [cytosol] + BIOT [cytosol]
   Genes: 1606__SBML_DOT?SBML_DOT__peg_._93

45. O2 transport via diffusion
   O2 [extracellular] ⇌ O2 [cytosol]

46. Uracil permease, EC 2.A.40.-.-
   H+ [extracellular] + Uracil [extracellular] ⇌ H+ [cytosol] + Uracil [cytosol]
   Genes: 1606__SBML_DOT?SBML_DOT__peg_._149 or 1606__SBML_DOT?SBML_DOT__peg_._1289

47. Potassium uptake, EC 1.A.1.-.-
   K+ [extracellular] ⇌ K+ [cytosol]
   Genes: 1606__SBML_DOT?SBML_DOT__peg_._398

48. CO2 transporter via diffusion
   CO2 [extracellular] ⇌ CO2 [cytosol]

49. ATP-dependent permease AUS1
   Lanosterol [extracellular] → Lanosterol [cytosol]

50. folate transport via proton simport
   H+ [extracellular] + Folate [extracellular] → H+ [cytosol] + Folate [cytosol]

51. S-adenosylmethionine permease SAM3
   S-Adenosyl-L-methionine [extracellular] + H+ [extracellular] → S-Adenosyl-L-methionine [cytosol] + H+ [cytosol]

52. PHEt6, EC 2.A.3.1.-
   L-Phenylalanine [extracellular] + H+ [extracellular] → L-Phenylalanine [cytosol] + H+ [cytosol]

53. sulfate transport in via proton symport, EC 2.A.53.-.-
   Sulfate [extracellular] + H+ [extracellular] → Sulfate [cytosol] + H+ [cytosol]

54. nonpolar-amino-acid-transporting ATPase, EC 3.6.3.22
   H2O [cytosol] + ATP [cytosol] + L-Valine [extracellular] → ADP [cytosol] + Phosphate [cytosol] + H+ [cytosol] + L-Valine [cytosol]

55. CoA transporter
   CoA [extracellular] → CoA [cytosol]

56. oxidized glutathione irreversible uniport
   Oxidized glutathione [extracellular] → Oxidized glutathione [cytosol]

57. Menaquinone transport
   Menaquinone 7 [extracellular] → Menaquinone 7 [cytosol]

58. Dinucleoside transport (dGTP)
   dGTP [extracellular] → dGTP [cytosol]

59. oligopeptide-transporting ATPase, EC 3.6.3.23, 3.A.1.5.-
   H2O [cytosol] + ATP [cytosol] + Ala-Gln [extracellular] → ADP [cytosol] + Phosphate [cytosol] + H+ [cytosol] + Ala-Gln [cytosol]

60. calcium transport in/out via proton antiporter, EC 2.A.19.-.-
   Ca2+ [extracellular] + H+ [cytosol] → Ca2+ [cytosol] + H+ [extracellular]

61. nonpolar-amino-acid-transporting ATPase, EC 3.6.3.22
   H2O [cytosol] + ATP [cytosol] + L-Methionine [extracellular] → ADP [cytosol] + Phosphate [cytosol] + L-Methionine [cytosol] + H+ [cytosol]

62. NADH dehydrogenase (demethylmenaquinone-8 & 2.8 protons), EC 1.6.5.3
   NAD [cytosol] + 2.8 H+ [extracellular] + 2-Demethylmenaquinol 8 [cytosol] → NADH [cytosol] + 3.8 H+ [cytosol] + 2-Demethylmenaquinone 8 [cytosol]

63. Dephospho-CoA transporter
   2 H+ [extracellular] + Dephospho-CoA [extracellular] → 2 H+ [cytosol] + Dephospho-CoA [cytosol]

64. L-tryptophan transport in via proton symport, EC 2.A.3.1.-
   L-Tryptophan [extracellular] + H+ [extracellular] → L-Tryptophan [cytosol] + H+ [cytosol]

65. NADP transporter
   NADP [extracellular] → NADP [cytosol]

66. TYRt6, EC 2.A.3.1.-
   H+ [extracellular] + L-Tyrosine [extracellular] → H+ [cytosol] + L-Tyrosine [cytosol]

67. ATP phosphohydrolase (polar-amino-acid-importing), EC 3.6.3.21, 3.A.1.3.-
   H2O [cytosol] + ATP [cytosol] + L-Arginine [extracellular] → ADP [cytosol] + Phosphate [cytosol] + L-Arginine [cytosol] + H+ [cytosol]

68. nonpolar-amino-acid-transporting ATPase, EC 3.6.3.22
   H2O [cytosol] + ATP [cytosol] + L-Isoleucine [extracellular] → ADP [cytosol] + Phosphate [cytosol] + H+ [cytosol] + L-Isoleucine [cytosol]

69. M-diaminopimelic acid ABC transport, EC 7.4.2.-
   H2O [cytosol] + ATP [cytosol] + meso-2,6-Diaminopimelate [extracellular] → ADP [cytosol] + Phosphate [cytosol] + H+ [cytosol] + meso-2,6-Diaminopimelate [cytosol]

70. ATP phosphohydrolase (polar-amino-acid-importing), EC 3.6.3.21
   H2O [cytosol] + ATP [cytosol] + L-Histidine [extracellular] → ADP [cytosol] + Phosphate [cytosol] + H+ [cytosol] + L-Histidine [cytosol]

71. chlorideion transport out via diffusion
   Cl- [extracellular] → Cl- [cytosol]

72. putrescine transport via ABC system, EC 3.6.3.31
   H2O [cytosol] + ATP [cytosol] + Putrescine [extracellular] → ADP [cytosol] + Phosphate [cytosol] + H+ [cytosol] + Putrescine [cytosol]

73. Octadecanoate transport via proton symport
   H+ [extracellular] + ocdca [extracellular] → H+ [cytosol] + ocdca [cytosol]

74. ATP phosphohydrolase (polar-amino-acid-importing), EC 3.6.3.21
   H2O [cytosol] + ATP [cytosol] + L-Glutamate [extracellular] → ADP [cytosol] + Phosphate [cytosol] + L-Glutamate [cytosol] + H+ [cytosol]

75. nonpolar-amino-acid-transporting ATPase, EC 3.6.3.22
   H2O [cytosol] + ATP [cytosol] + L-Leucine [extracellular] → ADP [cytosol] + Phosphate [cytosol] + H+ [cytosol] + L-Leucine [cytosol]

76. L-asparagine transport in via proton symport
   H+ [extracellular] + L-Asparagine [extracellular] → H+ [cytosol] + L-Asparagine [cytosol]

77. Cobinamide transport via ABC system, EC 7.6.2.g
   H2O [cytosol] + ATP [cytosol] + Cobinamide [extracellular] → ADP [cytosol] + Phosphate [cytosol] + H+ [cytosol] + Cobinamide [cytosol]

78. Heme transport via ABC system
   H2O [cytosol] + ATP [cytosol] + Heme [extracellular] → ADP [cytosol] + Phosphate [cytosol] + Heme [cytosol] + H+ [cytosol]

79. nonpolar-amino-acid-transporting ATPase, EC 3.6.3.22
   H2O [cytosol] + ATP [cytosol] + L-Proline [extracellular] → ADP [cytosol] + Phosphate [cytosol] + H+ [cytosol] + L-Proline [cytosol]

80. spermidine transport via ABC system, EC 3.6.3.31
   H2O [cytosol] + ATP [cytosol] + Spermidine [extracellular] → ADP [cytosol] + Phosphate [cytosol] + H+ [cytosol] + Spermidine [cytosol]

81. Copper transport via ABC system
   H2O [cytosol] + ATP [cytosol] + Cu2+ [extracellular] → ADP [cytosol] + Phosphate [cytosol] + Cu2+ [cytosol] + H+ [cytosol]
   Genes: 1606__SBML_DOT?SBML_DOT__peg_._703

82. Copper-transporting ATPase, EC 3.6.3.-, 3.6.3.4, 3.A.3.-.-
   H2O [cytosol] + ATP [cytosol] + Cu2+ [cytosol] → ADP [cytosol] + Phosphate [cytosol] + Cu2+ [extracellular] + H+ [cytosol]
   Genes: 1606__SBML_DOT?SBML_DOT__peg_._703

83. Mg2+-importing ATPase, EC 3.6.3.2, 7.2.2.m
   H2O [cytosol] + ATP [cytosol] + Mg [extracellular] → ADP [cytosol] + Phosphate [cytosol] + H+ [cytosol] + Mg [cytosol]

84. magnesium transport in/out via permease (no H+), EC 1.A.35.-.-
   Mg [cytosol] ⇌ Mg [extracellular]
   Genes: 1606__SBML_DOT?SBML_DOT__peg_._842

Genes: 1606__SBML_DOT?SBML_DOT__peg_._703, 1606__SBML_DOT?SBML_DOT__peg_._75, 1606__SBML_DOT?SBML_DOT__peg_._1034, 1606__SBML_DOT?SBML_DOT__peg_._80, 1606__SBML_DOT?SBML_DOT__peg_._612, 1606__SBML_DOT?SBML_DOT__peg_._1202, 1606__SBML_DOT?SBML_DOT__peg_._37, 1606__SBML_DOT?SBML_DOT__peg_._1267, 1606__SBML_DOT?SBML_DOT__peg_._1327, 1606__SBML_DOT?SBML_DOT__peg_._1196, 1606__SBML_DOT?SBML_DOT__peg_._52, 1606__SBML_DOT?SBML_DOT__peg_._53, 1606__SBML_DOT?SBML_DOT__peg_._49, 1606__SBML_DOT?SBML_DOT__peg_._50, 1606__SBML_DOT?SBML_DOT__peg_._51, 1606__SBML_DOT?SBML_DOT__peg_._822, 1606__SBML_DOT?SBML_DOT__peg_._1297, 1606__SBML_DOT?SBML_DOT__peg_._1329, 1606__SBML_DOT?SBML_DOT__peg_._726, 1606__SBML_DOT?SBML_DOT__peg_._727, 1606__SBML_DOT?SBML_DOT__peg_._1550, 1606__SBML_DOT?SBML_DOT__peg_._149, 1606__SBML_DOT?SBML_DOT__peg_._1161, 1606__SBML_DOT?SBML_DOT__peg_._456, 1606__SBML_DOT?SBML_DOT__peg_._453, 1606__SBML_DOT?SBML_DOT__peg_._454, 1606__SBML_DOT?SBML_DOT__peg_._455, 1606__SBML_DOT?SBML_DOT__peg_._210, 1606__SBML_DOT?SBML_DOT__peg_._1554, 1606__SBML_DOT?SBML_DOT__peg_._6, 1606__SBML_DOT?SBML_DOT__peg_._842, 1606__SBML_DOT?SBML_DOT__peg_._1361, 1606__SBML_DOT?SBML_DOT__peg_._1208, 1606__SBML_DOT?SBML_DOT__peg_._593, 1606__SBML_DOT?SBML_DOT__peg_._375, 1606__SBML_DOT?SBML_DOT__peg_._495, 1606__SBML_DOT?SBML_DOT__peg_._93, 1606__SBML_DOT?SBML_DOT__peg_._1289, 1606__SBML_DOT?SBML_DOT__peg_._398, 1606__SBML_DOT?SBML_DOT__peg_._1553, 1606__SBML_DOT?SBML_DOT__peg_._689, 1606__SBML_DOT?SBML_DOT__peg_._687, 1606__SBML_DOT?SBML_DOT__peg_._688

Subsystem: Transport